A KEGG organism pathway
Organism: Sulfitobacter sp. JL08 (Prokaryotes > Bacteria > Alphaproteobacteria > Sulfitobacter)
Projected from a reference pathway through KEGG orthologs, so not all of it need apply to this organism.

Reaction sequence 1:
Step 1: 5-Phospho-alpha-D-ribose 1-diphosphate + L-Glutamine => 5-Phosphoribosylamine. 5-Phosphoribosylamine + Diphosphate + L-Glutamate <=> L-Glutamine + 5-Phospho-alpha-D-ribose 1-diphosphate + H2O (R01072, EC 2.4.2.14). Catalysed by amidophosphoribosyltransferase: C1J05_13115.
Step 2: 5-Phosphoribosylamine => 5'-Phosphoribosylglycinamide. ATP + 5-Phosphoribosylamine + Glycine <=> ADP + Orthophosphate + 5'-Phosphoribosylglycinamide (R04144, EC 6.3.4.13). Catalysed by phosphoribosylamine---glycine ligase: C1J05_05570.
Step 3: 5'-Phosphoribosylglycinamide => 5'-Phosphoribosyl-N-formylglycinamide. 10-Formyltetrahydrofolate + 5'-Phosphoribosylglycinamide <=> Tetrahydrofolate + 5'-Phosphoribosyl-N-formylglycinamide (R04325, EC 2.1.2.2). Catalysed by phosphoribosylglycinamide formyltransferase 1: C1J05_11050.
Step 4: 5'-Phosphoribosyl-N-formylglycinamide => 2-(Formamido)-N1-(5'-phosphoribosyl)acetamidine. ATP + 5'-Phosphoribosyl-N-formylglycinamide + L-Glutamine + H2O <=> ADP + Orthophosphate + 2-(Formamido)-N1-(5'-phosphoribosyl)acetamidine + L-Glutamate (R04463, EC 6.3.5.3). Catalysed by phosphoribosylformylglycinamidine synthase subunit PurS: C1J05_11000; phosphoribosylformylglycinamidine synthase subunit PurQ / glutaminase: C1J05_10995; phosphoribosylformylglycinamidine synthase subunit PurL: C1J05_09015.
Step 5: 2-(Formamido)-N1-(5'-phosphoribosyl)acetamidine => Aminoimidazole ribotide. ATP + 2-(Formamido)-N1-(5'-phosphoribosyl)acetamidine <=> ADP + Orthophosphate + Aminoimidazole ribotide (R04208, EC 6.3.3.1). Catalysed by phosphoribosylformylglycinamidine cyclo-ligase: C1J05_11055.
Step 6: Aminoimidazole ribotide => 5-Carboxyamino-1-(5-phospho-D-ribosyl)imidazole. ATP + Aminoimidazole ribotide + HCO3- <=> ADP + Orthophosphate + 5-Carboxyamino-1-(5-phospho-D-ribosyl)imidazole (R07404, EC 6.3.4.18). Catalysed by 5-(carboxyamino)imidazole ribonucleotide synthase: C1J05_16735.
Step 7: 5-Carboxyamino-1-(5-phospho-D-ribosyl)imidazole <=> 1-(5-Phospho-D-ribosyl)-5-amino-4-imidazolecarboxylate (R07405, EC 5.4.99.18). Catalysed by 5-(carboxyamino)imidazole ribonucleotide mutase: purE (C1J05_16730).
Step 8: 1-(5-Phospho-D-ribosyl)-5-amino-4-imidazolecarboxylate <=> 1-(5'-Phosphoribosyl)-5-amino-4-(N-succinocarboxamide)-imidazole. ATP + 1-(5-Phospho-D-ribosyl)-5-amino-4-imidazolecarboxylate + L-Aspartate <=> ADP + Orthophosphate + 1-(5'-Phosphoribosyl)-5-amino-4-(N-succinocarboxamide)-imidazole (R04591, EC 6.3.2.6). Catalysed by phosphoribosylaminoimidazole-succinocarboxamide synthase: C1J05_11005.
Step 9: 1-(5'-Phosphoribosyl)-5-amino-4-(N-succinocarboxamide)-imidazole <=> 1-(5'-Phosphoribosyl)-5-amino-4-imidazolecarboxamide. 1-(5'-Phosphoribosyl)-5-amino-4-(N-succinocarboxamide)-imidazole <=> Fumarate + 1-(5'-Phosphoribosyl)-5-amino-4-imidazolecarboxamide (R04559, EC 4.3.2.2). Catalysed by adenylosuccinate lyase: C1J05_08535.
Step 10: 1-(5'-Phosphoribosyl)-5-amino-4-imidazolecarboxamide => 1-(5'-Phosphoribosyl)-5-formamido-4-imidazolecarboxamide. 10-Formyltetrahydrofolate + 1-(5'-Phosphoribosyl)-5-amino-4-imidazolecarboxamide <=> Tetrahydrofolate + 1-(5'-Phosphoribosyl)-5-formamido-4-imidazolecarboxamide (R04560, EC 2.1.2.3). Catalysed by phosphoribosylaminoimidazolecarboxamide formyltransferase / IMP cyclohydrolase: purH (C1J05_00760).
Step 11: 1-(5'-Phosphoribosyl)-5-formamido-4-imidazolecarboxamide <=> IMP. IMP + H2O <=> 1-(5'-Phosphoribosyl)-5-formamido-4-imidazolecarboxamide (R01127, EC 3.5.4.10). Catalysed by phosphoribosylaminoimidazolecarboxamide formyltransferase / IMP cyclohydrolase: purH.

Reaction sequence 2 (genes listed for only part of it):
Step 1: AMP => IMP. Reaction R00181. No gene is listed for this step.
Step 2: IMP => Inosine. IMP + H2O <=> Inosine + Orthophosphate (R01126, EC 3.1.3.5). Catalysed by 5'/3'-nucleotidase: C1J05_13130; 5'-nucleotidase / UDP-sugar diphosphatase: C1J05_15895.
Step 3: From the substrate of step 1: AMP => Adenosine. AMP + H2O <=> Adenosine + Orthophosphate (R00183, EC 3.1.3.5). Catalysed by 5'/3'-nucleotidase: C1J05_13130; 5'-nucleotidase / UDP-sugar diphosphatase: C1J05_15895.
Step 4: Adenosine => Inosine. Adenosine + H2O <=> Inosine + Ammonia (R01560, EC 3.5.4.4). Catalysed by purine-nucleoside/S-methyl-5'-thioadenosine phosphorylase / adenosine deaminase: C1J05_16680.
Step 5: Inosine <=> Hypoxanthine. Inosine + Orthophosphate <=> Hypoxanthine + alpha-D-Ribose 1-phosphate (R01863, EC 2.4.2.1). Catalysed by purine-nucleoside phosphorylase: deoD (C1J05_18045); purine-nucleoside/S-methyl-5'-thioadenosine phosphorylase / adenosine deaminase: C1J05_16680.
Step 6: Hypoxanthine => Xanthine. Hypoxanthine + NAD+ + H2O <=> Xanthine + NADH + H+ (R01768, EC 1.17.1.4). Catalysed by xanthine dehydrogenase small subunit: xdhA (C1J05_17000); xanthine dehydrogenase large subunit: xdhB (C1J05_17005).
Step 7: Xanthine => Urate. Xanthine + NAD+ + H2O <=> Urate + NADH + H+ (R02103, EC 1.17.1.4). Catalysed by xanthine dehydrogenase small subunit: xdhA; xanthine dehydrogenase large subunit: xdhB.

Reaction sequence 3:
Step 1: IMP => Xanthosine 5'-phosphate. IMP + NAD+ + H2O <=> Xanthosine 5'-phosphate + NADH + H+ (R01130, EC 1.1.1.205). Catalysed by IMP dehydrogenase: C1J05_10535.
Step 2: Xanthosine 5'-phosphate => GMP. ATP + Xanthosine 5'-phosphate + Ammonia <=> AMP + Diphosphate + GMP (R01230, EC 6.3.5.2). Catalysed by GMP synthase (glutamine-hydrolysing): guaA (C1J05_09615). Alternatively: ATP + Xanthosine 5'-phosphate + L-Glutamine + H2O <=> AMP + Diphosphate + GMP + L-Glutamate (R01231, EC 6.3.5.2). Catalysed by GMP synthase (glutamine-hydrolysing): guaA.
Step 3: GMP <=> GDP. ATP + GMP <=> ADP + GDP (R00332, EC 2.7.4.8). Catalysed by guanylate kinase: C1J05_10230.
Step 4: GDP <=> GTP. ATP + GDP <=> ADP + GTP (R00330, EC 2.7.4.6). Catalysed by nucleoside-diphosphate kinase: C1J05_12255.

Reaction sequence 4:
Step 1: IMP => N6-(1,2-Dicarboxyethyl)-AMP. GTP + IMP + L-Aspartate <=> GDP + Orthophosphate + N6-(1,2-Dicarboxyethyl)-AMP (R01135, EC 6.3.4.4). Catalysed by adenylosuccinate synthase: C1J05_05485.
Step 2: N6-(1,2-Dicarboxyethyl)-AMP => AMP. N6-(1,2-Dicarboxyethyl)-AMP <=> Fumarate + AMP (R01083, EC 4.3.2.2). Catalysed by adenylosuccinate lyase: C1J05_08535.
Step 3: AMP <=> ADP. ATP + AMP <=> 2 ADP (R00127, EC 2.7.4.3). Catalysed by adenylate kinase: C1J05_08160, C1J05_07440, C1J05_02435.
Step 4: ADP <=> ATP. ATP + NDP <=> ADP + Nucleoside triphosphate (R00331, EC 2.7.4.6). Catalysed by nucleoside-diphosphate kinase: C1J05_12255.

Reaction sequence 5:
Step 1: GMP => Guanosine. GMP + H2O <=> Guanosine + Orthophosphate (R01227, EC 3.1.3.5). Catalysed by 5'/3'-nucleotidase: C1J05_13130; 5'-nucleotidase / UDP-sugar diphosphatase: C1J05_15895.
Step 2: Guanosine <=> Guanine. Guanosine + Orthophosphate <=> Guanine + alpha-D-Ribose 1-phosphate (R02147, EC 2.4.2.1). Catalysed by purine-nucleoside phosphorylase: deoD; purine-nucleoside/S-methyl-5'-thioadenosine phosphorylase / adenosine deaminase: C1J05_16680.
Step 3: Guanine => Xanthine. Guanine + H2O <=> Xanthine + Ammonia (R01676, EC 3.5.4.3). Catalysed by guanine deaminase: guaD (C1J05_04865).
Step 4: Xanthine => Urate. Reaction R02103 (xdhA, xdhB), as in step 7 of reaction sequence 2.

Reaction sequence 6:
Step 1: ADP => dADP. dADP + Thioredoxin disulfide + H2O <=> Thioredoxin + ADP (R02017, EC 1.17.4.1). Catalysed by ribonucleoside-diphosphate reductase alpha chain: C1J05_16960, C1J05_09150.
Step 2: dADP <=> dATP. ATP + dADP <=> ADP + dATP (R01137, EC 2.7.4.6). Catalysed by nucleoside-diphosphate kinase: C1J05_12255.
Step 3: New starting compound: GDP => dGDP. dGDP + Thioredoxin disulfide + H2O <=> GDP + Thioredoxin (R02019, EC 1.17.4.1). Catalysed by ribonucleoside-diphosphate reductase alpha chain: C1J05_16960, C1J05_09150.
Step 4: dGDP <=> dGTP. ATP + dGDP <=> ADP + dGTP (R01857, EC 2.7.4.6). Catalysed by nucleoside-diphosphate kinase: C1J05_12255.
Step 5: New starting compound: CDP => dCDP. dCDP + Thioredoxin disulfide + H2O <=> Thioredoxin + CDP (R02024, EC 1.17.4.1). Catalysed by ribonucleoside-diphosphate reductase alpha chain: C1J05_16960, C1J05_09150.
Step 6: dCDP => dCTP. ATP + dCDP <=> ADP + dCTP (R02326, EC 2.7.4.6). Catalysed by nucleoside-diphosphate kinase: C1J05_12255.
Step 7: New starting compound: UDP => dUDP. dUDP + Thioredoxin disulfide + H2O <=> Thioredoxin + UDP (R02018, EC 1.17.4.1). Catalysed by ribonucleoside-diphosphate reductase alpha chain: C1J05_16960, C1J05_09150.
Step 8: dUDP => dUTP. ATP + dUDP <=> ADP + dUTP (R02331, EC 2.7.4.6). Catalysed by nucleoside-diphosphate kinase: C1J05_12255.

Further reactions:
* 5-Hydroxyisourate => 5-Hydroxy-2-oxo-4-ureido-2,5-dihydro-1H-imidazole-5-carboxylate. 5-Hydroxyisourate + H2O <=> 5-Hydroxy-2-oxo-4-ureido-2,5-dihydro-1H-imidazole-5-carboxylate (R06601, EC 3.5.2.17). Catalysed by 5-hydroxyisourate hydrolase: uraH (C1J05_07615).
* (S)-Allantoin <=> Allantoate. (S)-Allantoin + H2O <=> Allantoate (R02425, EC 3.5.2.5). Catalysed by allantoinase: C1J05_00815.
* D-Ribose 5-phosphate => 5-Phospho-alpha-D-ribose 1-diphosphate. ATP + D-Ribose 5-phosphate <=> AMP + 5-Phospho-alpha-D-ribose 1-diphosphate (R01049, EC 2.7.6.1). Catalysed by ribose-phosphate pyrophosphokinase: C1J05_16835.
* 1-(5'-Phosphoribosyl)-5-amino-4-imidazolecarboxamide <=> 5-Amino-4-imidazolecarboxyamide. 1-(5'-Phosphoribosyl)-5-amino-4-imidazolecarboxamide + Diphosphate <=> 5-Amino-4-imidazolecarboxyamide + 5-Phospho-alpha-D-ribose 1-diphosphate (R04378, EC 2.4.2.7). Catalysed by adenine phosphoribosyltransferase: C1J05_15190.
* AMP => Adenine. AMP + H2O <=> Adenine + D-Ribose 5-phosphate (R00182, EC 3.2.2.4). Catalysed by AMP nucleosidase: C1J05_19845.
* Adenine => Hypoxanthine. Adenine + H2O <=> Hypoxanthine + Ammonia (R01244, EC 3.5.4.2). Catalysed by adenine deaminase: ade (C1J05_19850).
* Hypoxanthine => IMP. IMP + Diphosphate <=> Hypoxanthine + 5-Phospho-alpha-D-ribose 1-diphosphate (R01132, EC 2.4.2.8). Catalysed by hypoxanthine phosphoribosyltransferase: hpt (C1J05_09660).
* Adenine <=> Deoxyadenosine. Deoxyadenosine + Orthophosphate <=> Adenine + 2-Deoxy-D-ribose 1-phosphate (R02557, EC 2.4.2.1). Catalysed by purine-nucleoside phosphorylase: deoD.
* dAMP <=> dADP. ATP + dAMP <=> ADP + dADP (R01547, EC 2.7.4.3). Catalysed by adenylate kinase: C1J05_08160, C1J05_07440, C1J05_02435.
* dAMP <=> Deoxyadenosine. dAMP + H2O <=> Deoxyadenosine + Orthophosphate (R02088, EC 3.1.3.5, 3.1.3.89). Catalysed by 5'/3'-nucleotidase: C1J05_13130; 5'-nucleotidase: C1J05_20785; 5'-nucleotidase / UDP-sugar diphosphatase: C1J05_15895.
* Deoxyinosine <=> Hypoxanthine. Deoxyinosine + Orthophosphate <=> Hypoxanthine + 2-Deoxy-D-ribose 1-phosphate (R02748, EC 2.4.2.1). Catalysed by purine-nucleoside phosphorylase: deoD.
* AMP <=> Adenine. AMP + Diphosphate <=> Adenine + 5-Phospho-alpha-D-ribose 1-diphosphate (R00190, EC 2.4.2.7). Catalysed by adenine phosphoribosyltransferase: C1J05_15190.
* Adenosine <=> Adenine. Adenosine + Orthophosphate <=> Adenine + alpha-D-Ribose 1-phosphate (R01561, EC 2.4.2.1). Catalysed by purine-nucleoside phosphorylase: deoD; purine-nucleoside/S-methyl-5'-thioadenosine phosphorylase / adenosine deaminase: C1J05_16680.
* Xanthine => Xanthosine 5'-phosphate. Xanthosine 5'-phosphate + Diphosphate <=> Xanthine + 5-Phospho-alpha-D-ribose 1-diphosphate (R02142, EC 2.4.2.22, 2.4.2.8). Catalysed by hypoxanthine phosphoribosyltransferase: hpt; xanthine phosphoribosyltransferase: C1J05_15845.
* Xanthosine 5'-phosphate => Xanthosine. Xanthosine 5'-phosphate + H2O <=> Xanthosine + Orthophosphate (R02719, EC 3.1.3.5). Catalysed by 5'/3'-nucleotidase: C1J05_13130; 5'-nucleotidase / UDP-sugar diphosphatase: C1J05_15895.
* Xanthosine <=> Xanthine. Xanthosine + Orthophosphate <=> Xanthine + alpha-D-Ribose 1-phosphate (R02297, EC 2.4.2.1). Catalysed by purine-nucleoside phosphorylase: deoD.
* (S)-Allantoin <=> (R)(-)-Allantoin (R03925, EC 5.1.99.3). Catalysed by allantoin racemase: C1J05_15030.
* (S)-Ureidoglycine => (S)-Ureidoglycolate. (S)-Ureidoglycine + H2O <=> (S)-Ureidoglycolate + Ammonia (R05554, EC 3.5.3.26). Catalysed by (S)-ureidoglycine aminohydrolase: C1J05_00820.
* (S)-Ureidoglycolate <=> Urea + Glyoxylate. (S)-Ureidoglycolate <=> Glyoxylate + Urea (R00776, EC 4.3.2.3). Catalysed by ureidoglycolate lyase: C1J05_15110, C1J05_07620.
* ADP => P1,P4-Bis(5'-adenosyl)tetraphosphate. ADP + ATP <=> Orthophosphate + P1,P4-Bis(5'-adenosyl)tetraphosphate (R00126, EC 2.7.7.53). Catalysed by ATP adenylyltransferase: C1J05_04215.
* ATP => AMP. ATP + H2O <=> AMP + Diphosphate (R00087, EC 3.6.1.9). Catalysed by nucleoside triphosphate diphosphatase: C1J05_12360.
* ATP => 3',5'-Cyclic AMP. ATP <=> 3',5'-Cyclic AMP + Diphosphate (R00089, EC 4.6.1.1). Catalysed by adenylate cyclase: C1J05_06235, C1J05_10800, C1J05_19495, C1J05_13835, C1J05_11110, C1J05_19700, C1J05_13965, C1J05_14120, C1J05_17835, C1J05_12145, C1J05_03140, C1J05_07110, C1J05_07260, C1J05_11450, C1J05_11150, C1J05_07085, C1J05_12175, C1J05_03230, C1J05_03250, C1J05_08295, C1J05_04540, C1J05_14270, C1J05_10365, C1J05_06510, C1J05_19705, C1J05_11115, C1J05_11140.
* 3',5'-Cyclic AMP => AMP. 3',5'-Cyclic AMP + H2O <=> AMP (R00191, EC 3.1.4.53). Catalysed by 3',5'-cyclic-AMP phosphodiesterase: C1J05_01575.
* Guanine => GMP. GMP + Diphosphate <=> Guanine + 5-Phospho-alpha-D-ribose 1-diphosphate (R01229, EC 2.4.2.22, 2.4.2.8). Catalysed by hypoxanthine phosphoribosyltransferase: hpt; xanthine phosphoribosyltransferase: C1J05_15845.
* dGTP => dGMP. dGTP + H2O <=> dGMP + Diphosphate (R01855, EC 3.6.1.-). Catalysed by XTP/dITP diphosphohydrolase: rdgB (C1J05_20615).
* dGMP <=> Deoxyguanosine. dGMP + H2O <=> Deoxyguanosine + Orthophosphate (R01968, EC 3.1.3.5, 3.1.3.89). Catalysed by 5'/3'-nucleotidase: C1J05_13130; 5'-nucleotidase: C1J05_20785; 5'-nucleotidase / UDP-sugar diphosphatase: C1J05_15895.
* dGMP <=> dGDP. ATP + dGMP <=> ADP + dGDP (R02090, EC 2.7.4.8). Catalysed by guanylate kinase: C1J05_10230.
* N6-Succino-2-amino-2'-deoxyadenylate => dZMP. N6-Succino-2-amino-2'-deoxyadenylate <=> dZMP + Fumarate (R12851, EC 4.3.2.2). Catalysed by adenylosuccinate lyase: C1J05_08535.
* dZMP => dZDP. dZMP + ATP <=> dZDP + ADP (R12852, EC 2.7.4.8). Catalysed by guanylate kinase: C1J05_10230.
* dZDP => dZTP. dZDP + ATP <=> dZTP + ADP (R12853, EC 2.7.4.6). Catalysed by nucleoside-diphosphate kinase: C1J05_12255.
* Deoxyguanosine <=> Guanine. Deoxyguanosine + Orthophosphate <=> Guanine + 2-Deoxy-D-ribose 1-phosphate (R01969, EC 2.4.2.1). Catalysed by purine-nucleoside phosphorylase: deoD.
* dGTP => Deoxyguanosine. dGTP + H2O <=> Deoxyguanosine + Triphosphate (R01856, EC 3.1.5.1). Catalysed by dGTPase: C1J05_12545.
* GTP => GMP. GTP + H2O <=> GMP + Diphosphate (R00426, EC 3.6.1.9). Catalysed by nucleoside triphosphate diphosphatase: C1J05_12360.
* GTP => Guanosine 3'-diphosphate 5'-triphosphate. ATP + GTP <=> AMP + Guanosine 3'-diphosphate 5'-triphosphate (R00429, EC 2.7.6.5). Catalysed by GTP diphosphokinase / guanosine-3',5'-bis(diphosphate) 3'-diphosphatase: C1J05_02050.
* Guanosine 3'-diphosphate 5'-triphosphate <=> Guanosine 3',5'-bis(diphosphate). Guanosine 3'-diphosphate 5'-triphosphate + H2O <=> Guanosine 3',5'-bis(diphosphate) + Orthophosphate (R03409, EC 3.6.1.11, 3.6.1.40). Catalysed by exopolyphosphatase / guanosine-5'-triphosphate,3'-diphosphate pyrophosphatase: C1J05_05080, C1J05_09940.
* Guanosine 3',5'-bis(diphosphate) <=> GDP. Guanosine 3',5'-bis(diphosphate) + H2O <=> GDP + Diphosphate (R00336, EC 3.1.7.2). Catalysed by GTP diphosphokinase / guanosine-3',5'-bis(diphosphate) 3'-diphosphatase: C1J05_02050.
* GTP => 3',5'-Cyclic GMP. GTP <=> 3',5'-Cyclic GMP + Diphosphate (R00434, EC 4.6.1.1). Catalysed by adenylate cyclase: C1J05_06235, C1J05_10800, C1J05_19495, C1J05_13835, C1J05_11110, C1J05_19700, C1J05_13965, C1J05_14120, C1J05_17835, C1J05_12145, C1J05_03140, C1J05_07110, C1J05_07260, C1J05_11450, C1J05_11150, C1J05_07085, C1J05_12175, C1J05_03230, C1J05_03250, C1J05_08295, C1J05_04540, C1J05_14270, C1J05_10365, C1J05_06510, C1J05_19705, C1J05_11115, C1J05_11140.
* IDP <=> ITP. ATP + IDP <=> ADP + ITP (R00722, EC 2.7.4.6). Catalysed by nucleoside-diphosphate kinase: C1J05_12255.
* ITP => IMP. ITP + H2O <=> IMP + Diphosphate (R00720, EC 3.6.1.66). Catalysed by XTP/dITP diphosphohydrolase: rdgB; nucleoside triphosphate diphosphatase: C1J05_12360.
* ADP-ribose => D-Ribose 5-phosphate. ADP-ribose + H2O <=> AMP + D-Ribose 5-phosphate (R01054, EC 3.6.1.13, 3.6.1.-). Catalysed by ADP-ribose diphosphatase: C1J05_10845.
* alpha-D-Ribose 1-phosphate <=> D-Ribose 5-phosphate (R01057, EC 5.4.2.2, 5.4.2.7). Catalysed by phosphopentomutase: C1J05_16005; phosphomannomutase / phosphoglucomutase: C1J05_16395.
* XTP => Xanthosine 5'-phosphate. XTP + H2O <=> Xanthosine 5'-phosphate + Diphosphate (R02720, EC 3.6.1.66). Catalysed by XTP/dITP diphosphohydrolase: rdgB.
* dIDP <=> dITP. ATP + dIDP <=> ADP + dITP (R03530, EC 2.7.4.6). Catalysed by nucleoside-diphosphate kinase: C1J05_12255.
* dITP => 2'-Deoxyinosine 5'-phosphate. dITP + H2O <=> 2'-Deoxyinosine 5'-phosphate + Diphosphate (R03531, EC 3.6.1.66). Catalysed by XTP/dITP diphosphohydrolase: rdgB.
* 2',3'-Cyclic AMP => 3'-AMP. 2',3'-Cyclic AMP + H2O <=> 3'-AMP (R03537, EC 3.1.4.16). Catalysed by 2',3'-cyclic-nucleotide 2'-phosphodiesterase / 3'-nucleotidase: C1J05_01190; 2',3'-cyclic-nucleotide 2'-phosphodiesterase: C1J05_04880.
* 3'-AMP => Adenosine. 3'-AMP + H2O <=> Adenosine + Orthophosphate (R01562, EC 3.1.3.6). Catalysed by 2',3'-cyclic-nucleotide 2'-phosphodiesterase / 3'-nucleotidase: C1J05_01190; 5'/3'-nucleotidase: C1J05_13130.
* 2',3'-Cyclic GMP => Guanosine 3'-phosphate. 2',3'-Cyclic GMP + H2O <=> Guanosine 3'-phosphate (R05135, EC 3.1.4.16). Catalysed by 2',3'-cyclic-nucleotide 2'-phosphodiesterase / 3'-nucleotidase: C1J05_01190; 2',3'-cyclic-nucleotide 2'-phosphodiesterase: C1J05_04880.
* Guanosine 3'-phosphate => Guanosine. Guanosine 3'-phosphate + H2O <=> Guanosine + Orthophosphate (R02148, EC 3.1.3.6). Catalysed by 2',3'-cyclic-nucleotide 2'-phosphodiesterase / 3'-nucleotidase: C1J05_01190; 5'/3'-nucleotidase: C1J05_13130.
* Sulfate => Adenylyl sulfate. ATP + Sulfate <=> Diphosphate + Adenylyl sulfate (R00529, EC 2.7.7.4). Catalysed by sulfate adenylyltransferase: C1J05_16700.
* Adenylyl sulfate => P1,P4-Bis(5'-adenosyl)tetraphosphate. Adenylyl sulfate + ATP <=> Sulfate + P1,P4-Bis(5'-adenosyl)tetraphosphate (R01618, EC 2.7.7.53). Catalysed by ATP adenylyltransferase: C1J05_04215.

This pathway is Purine metabolism - Sulfitobacter sp. JL08.
KEGG pathway suli00230
Class: Metabolism > Nucleotide metabolism

Modules complete in this genome:
* De novo purine biosynthesis, PRPP + glutamine => IMP (M00048)
* Adenine ribonucleotide biosynthesis, IMP => ADP,ATP (M00049)
* Guanine ribonucleotide biosynthesis, IMP => GDP,GTP (M00050)
* PRPP biosynthesis, ribose-5P => PRPP (M00005)
* Guanine ribonucleotide degradation, GMP => Urate (M00959)
* Adenine ribonucleotide degradation, AMP => Urate (M00958)
